Reactions with no subsystem in Syntrophomonas wolfei subsp. wolfei str. Goettingen G311 (part 2 of 2)
Subsystem of KBase model GCF_000014725.1, a genome-scale metabolic model of Syntrophomonas wolfei subsp. wolfei str. Goettingen G311. It holds 223 reactions and 165 genes.

- NADH + H+ + 6-methyl-trans-oct-2-enoyl-ACP => NAD + 6-methyl-octanoyl-ACP in the cytosol. 6-methyl-trans-oct-2-enoyl-ACP:NAD+ oxidoreductase (A-specific) (EC 1.3.1.0), no gene assigned.
- Malonyl-acyl-carrierprotein- + 6-methyl-octanoyl-ACP => CO2 + ACP + 8-methyl-3-oxo-decanoyl-ACP in the cytosol. 6-methyl-octanoyl-ACP:malonyl-[acyl-carrier-protein] C-acyltransferase (decarboxylating) (EC 2.3.1.0), encoded by SWOL_RS09580 and SWOL_RS09555.
- NADPH + H+ + 8-methyl-3-oxo-decanoyl-ACP <=> NADP + 8-methyl-3-hydroxy-decanoyl-ACP in the cytosol. 8-methyl-3-oxo-decanoyl-ACP:NADP+ oxidoreductase (EC 1.1.1.0), encoded by SWOL_RS09865 and SWOL_RS09565.
- 8-methyl-3-hydroxy-decanoyl-ACP => H2O + 8-methyl-trans-dec-2-enoyl-ACP in the cytosol. 8-methyl-3-hydroxy-decanoyl-ACP hydro-lyase (EC 4.2.1.0), no gene assigned.
- NADH + H+ + 8-methyl-trans-dec-2-enoyl-ACP => NAD + 8-methyl-decanoyl-ACP in the cytosol. 8-methyl-trans-dec-2-enoyl-ACP:NAD+ oxidoreductase (A-specific) (EC 1.3.1.0), no gene assigned.
- Malonyl-acyl-carrierprotein- + 8-methyl-decanoyl-ACP => CO2 + ACP + 10-methyl-3-oxo-dodecanoyl-ACP in the cytosol. 8-methyl-decanoyl-ACP:malonyl-[acyl-carrier-protein] C-acyltransferase (decarboxylating) (EC 2.3.1.0), encoded by SWOL_RS09580 and SWOL_RS09555.
- NADPH + H+ + 10-methyl-3-oxo-dodecanoyl-ACP <=> NADP + 10-methyl-3-hydroxy-dodecanoyl-ACP in the cytosol. 10-methyl-3-oxo-dodecanoyl-ACP:NADP+ oxidoreductase (EC 1.1.1.0), encoded by SWOL_RS09865 and SWOL_RS09565.
- 10-methyl-3-hydroxy-dodecanoyl-ACP => H2O + 10-methyl-trans-dodec-2-enoyl-ACP in the cytosol. 10-methyl-3-hydroxy-dodecanoyl-ACP hydro-lyase (EC 4.2.1.0), no gene assigned.
- NADH + H+ + 10-methyl-trans-dodec-2-enoyl-ACP => NAD + 10-methyl-dodecanoyl-ACP in the cytosol. 10-methyl-trans-dodec-2-enoyl-ACP:NAD+ oxidoreductase (A-specific) (EC 1.3.1.0), no gene assigned.
- Malonyl-acyl-carrierprotein- + 10-methyl-dodecanoyl-ACP => CO2 + ACP + 12-methyl-3-oxo-tetra-decanoyl-ACP in the cytosol. 10-methyl-dodecanoyl-ACP:malonyl-[acyl-carrier-protein] C-acyltransferase (decarboxylating) (EC 2.3.1.0), encoded by SWOL_RS09580 and SWOL_RS09555.
- NADPH + H+ + 12-methyl-3-oxo-tetra-decanoyl-ACP <=> NADP + 12-methyl-3-hydroxy-tetra-decanoyl-ACP in the cytosol. 12-methyl-3-oxo-tetra-decanoyl-ACP:NADP+ oxidoreductase (EC 1.1.1.0), encoded by SWOL_RS09865 and SWOL_RS09565.
- 12-methyl-3-hydroxy-tetra-decanoyl-ACP => H2O + 12-methyl-trans-tetra-dec-2-enoyl-ACP in the cytosol. 12-methyl-3-hydroxy-tetra-decanoyl-ACP hydro-lyase (EC 4.2.1.0), no gene assigned.
- NADH + H+ + 12-methyl-trans-tetra-dec-2-enoyl-ACP => NAD + 12-methyl-tetra-decanoyl-ACP in the cytosol. 12-methyl-trans-tetra-dec-2-enoyl-ACP:NAD+ oxidoreductase (A-specific) (EC 1.3.1.0), no gene assigned.
- Malonyl-acyl-carrierprotein- + 12-methyl-tetra-decanoyl-ACP => CO2 + ACP + 14-methyl-3-oxo-hexa-decanoyl-ACP in the cytosol. 12-methyl-tetra-decanoyl-ACP:malonyl-[acyl-carrier-protein] C-acyltransferase (decarboxylating) (EC 2.3.1.0), encoded by SWOL_RS09580 and SWOL_RS09555.
- NADPH + H+ + 14-methyl-3-oxo-hexa-decanoyl-ACP <=> NADP + 14-methyl-3-hydroxy-hexa-decanoyl-ACP in the cytosol. 14-methyl-3-oxo-hexa-decanoyl-ACP:NADP+ oxidoreductase (EC 1.1.1.0), encoded by SWOL_RS09865 and SWOL_RS09565.
- 14-methyl-3-hydroxy-hexa-decanoyl-ACP => H2O + 14-methyl-trans-hexa-dec-2-enoyl-ACP in the cytosol. 14-methyl-3-hydroxy-hexa-decanoyl-ACP hydro-lyase (EC 4.2.1.0), no gene assigned.
- NADH + H+ + 14-methyl-trans-hexa-dec-2-enoyl-ACP => NAD + 14-methyl-hexa-decanoyl-ACP in the cytosol. 14-methyl-trans-hexa-dec-2-enoyl-ACP:NAD+ oxidoreductase (A-specific) (EC 1.3.1.0), no gene assigned.
- => DNA replication in the cytosol. DNA replication, encoded by SWOL_RS08220 and SWOL_RS00185 and SWOL_RS03920 and SWOL_RS07335 and SWOL_RS03275 and SWOL_RS00485 and SWOL_RS13120 and SWOL_RS01890 and SWOL_RS04240 and SWOL_RS00035 and SWOL_RS13330 and SWOL_RS13335 and SWOL_RS01885 and SWOL_RS11695 and SWOL_RS10570 and SWOL_RS00040 and SWOL_RS07330 and SWOL_RS06335 and SWOL_RS07820 and SWOL_RS00290.
- H2O + gly-asp-L <=> Glycine + L-Aspartate in the cytosol. aminopeptidase (EC 3.4.13.18), encoded by (SWOL_RS08945 and SWOL_RS11975) or SWOL_RS02770 or SWOL_RS06995.
- H2O + Gly-Phe <=> Glycine + L-Phenylalanine in the cytosol. Gly-Phe aminopeptidase (EC 3.4.11.2), encoded by (SWOL_RS08945 and SWOL_RS11975) or SWOL_RS02770 or SWOL_RS06995.
- H2O + L-alanylglycine <=> Glycine + L-Alanine in the cytosol. aminopeptidase (EC 3.4.13.18), encoded by (SWOL_RS08945 and SWOL_RS11975) or SWOL_RS02770 or SWOL_RS06995.
- H2O + Gly-Tyr <=> Glycine + L-Tyrosine in the cytosol. Gly-Try aminopeptidase (EC 3.4.11.2), encoded by (SWOL_RS08945 and SWOL_RS11975) or SWOL_RS02770 or SWOL_RS06995.
- H2O + Gly-Gln <=> Glycine + L-Glutamine in the cytosol. aminopeptidase (EC 3.4.13.18), encoded by (SWOL_RS08945 and SWOL_RS11975) or SWOL_RS02770 or SWOL_RS06995.
- H2O + Gly-Cys <=> Glycine + L-Cysteine in the cytosol. Gly-Cys aminopeptidase (EC 3.4.11.2), encoded by (SWOL_RS08945 and SWOL_RS11975) or SWOL_RS02770 or SWOL_RS06995.
- H2O + gly-glu-L <=> L-Glutamate + Glycine in the cytosol. methionyl aminopeptidase, encoded by (SWOL_RS08945 and SWOL_RS11975) or SWOL_RS02770 or SWOL_RS06995.
- ATP + L-Glutamate + 10-Formyltetrahydrofolate => ADP + Phosphate + H+ + 10-Formyl-THF-L-glutamate in the cytosol. 10-Formyltetrahydrofolate:L-glutamate ligase (ADP-forming) (EC 6.3.2.12, 6.3.2.17), encoded by SWOL_RS08515.
- H2O + ala-L-glu-L <=> L-Glutamate + L-Alanine in the cytosol. methionyl aminopeptidase, encoded by (SWOL_RS08945 and SWOL_RS11975) or SWOL_RS02770 or SWOL_RS06995.
- 2-Oxoglutarate + 4-Hydroxy-L-glutamate <=> L-Glutamate + 4-Hydroxy-2-oxoglutarate in the cytosol. 4-Hydroxy-L-glutamate:2-oxoglutarate aminotransferase (EC 2.6.1.23), encoded by SWOL_RS10830 and SWOL_RS09365 and SWOL_RS06185.
- H2O + ala-L-Thr-L <=> L-Alanine + L-Threonine in the cytosol. methionyl aminopeptidase, encoded by (SWOL_RS08945 and SWOL_RS11975) or SWOL_RS02770 or SWOL_RS06995.
- H2O + Ala-Gln <=> L-Alanine + L-Glutamine in the cytosol. aminopeptidase (EC 3.4.13.18), encoded by (SWOL_RS08945 and SWOL_RS11975) or SWOL_RS02770 or SWOL_RS06995.
- H2O + ala-L-asp-L <=> L-Alanine + L-Aspartate in the cytosol. aminopeptidase (EC 3.4.13.18), encoded by (SWOL_RS08945 and SWOL_RS11975) or SWOL_RS02770 or SWOL_RS06995.
- H2O + Ala-His <=> L-Alanine + L-Histidine in the cytosol. aminopeptidase (EC 3.4.13.18), encoded by (SWOL_RS08945 and SWOL_RS11975) or SWOL_RS02770 or SWOL_RS06995.
- H2O + H+ + met-L-ala-L <=> L-Alanine + L-Methionine in the cytosol. methionyl aminopeptidase, encoded by (SWOL_RS08945 and SWOL_RS11975) or SWOL_RS02770 or SWOL_RS06995.
- H2O + Gly-Met <=> Glycine + L-Methionine in the cytosol. aminopeptidase (EC 3.4.13.18), encoded by (SWOL_RS08945 and SWOL_RS11975) or SWOL_RS02770 or SWOL_RS06995.
- H2O + Gly-Leu <=> Glycine + L-Leucine in the cytosol. Gly-Leu aminopeptidase (EC 3.4.11.2), encoded by (SWOL_RS08945 and SWOL_RS11975) or SWOL_RS02770 or SWOL_RS06995.
- H2O + gly-asn-L <=> Glycine + L-Asparagine in the cytosol. methionyl aminopeptidase, encoded by (SWOL_RS08945 and SWOL_RS11975) or SWOL_RS02770 or SWOL_RS06995.
- S-Adenosyl-homocysteine + H+ + 5-Methyltetrahydropteroyltri-L-glutamate <=> S-Adenosyl-L-methionine + Tetrahydropteroyltri-L-glutamate in the cytosol. Methyltransferase (EC 2.1.1.-), encoded by SWOL_RS04740.
- Malonyl-acyl-carrierprotein- + 4-methyl-pentanoyl-ACP => CO2 + ACP + 6-methyl-3-oxo-heptanoyl-ACP in the cytosol. 4-methyl-pentanoyl-ACP:malonyl-[acyl-carrier-protein] C-acyltransferase (decarboxylating) (EC 2.3.1.0), encoded by SWOL_RS09580 and SWOL_RS09555.
- NADPH + H+ + 6-methyl-3-oxo-heptanoyl-ACP <=> NADP + 6-methyl-3-hydroxy-heptanoyl-ACP in the cytosol. 6-methyl-3-oxo-heptanoyl-ACP:NADP+ oxidoreductase (EC 1.1.1.0), encoded by SWOL_RS09865 and SWOL_RS09565.
- NAD + TTP <=> NADP + H+ + dTDP in the cytosol. NAD kinase (dTTP) (EC 2.7.1.23), encoded by SWOL_RS02960.
- 24 UDP-N-acetylglucosamine + Palmitoyllipoteichoic acid (n=24), linked, unsubstituted <=> 24 UDP + Palmitoyllipoteichoic acid (n=24), linked, N-acetyl-D-glucosamine in the cytosol. palmitoyl-lipoteichoic acid synthesis (n=24), linked, N-acetylglucosamine substituted (EC 2.7.8.-), encoded by SWOL_RS03690.
- H2O + gly-pro-L => Glycine + L-Proline in the cytosol. methionyl aminopeptidase, encoded by (SWOL_RS08945 and SWOL_RS11975) or SWOL_RS02770 or SWOL_RS06995.
- O2 + 2 2-Methylbutyryl-CoA => 2 H2O + 2 Tiglyl-CoA in the cytosol. (S)-2-methylbutanoyl-CoA:oxygen 2,3-oxidoreductase (EC 1.3.99.2), encoded by (SWOL_RS07685 and SWOL_RS01390) or (SWOL_RS02475 and SWOL_RS10990 and SWOL_RS03980).
- ATP + CoA + fa4 => PPi + AMP + fa4coa in the cytosol. FACOAL150(anteiso) (EC 6.2.1.3), encoded by SWOL_RS05860 and SWOL_RS06050.
- Malonyl-acyl-carrierprotein- + 6-methyl-heptanoyl-ACP => CO2 + ACP + 8-methyl-3-oxo-nonanoyl-ACP in the cytosol. 6-methyl-heptanoyl-ACP:malonyl-[acyl-carrier-protein] C-acyltransferase (decarboxylating) (EC 2.3.1.0), encoded by SWOL_RS09580 and SWOL_RS09555.
- NADPH + H+ + 8-methyl-3-oxo-nonanoyl-ACP <=> NADP + 8-methyl-3-hydroxy-nonanoyl-ACP in the cytosol. 8-methyl-3-oxo-nonanoyl-ACP:NADP+ oxidoreductase (EC 1.1.1.0), encoded by SWOL_RS09865 and SWOL_RS09565.
- CO2 + Acetyl-CoA + H+ + Reducedferredoxin <=> CoA + Pyruvate + Oxidizedferredoxin in the cytosol. pyruvate ferredoxin oxidoreductase (EC 1.2.7.1), encoded by (SWOL_RS07125 and SWOL_RS11570) or (SWOL_RS11555 and SWOL_RS07110) or SWOL_RS07115 or (SWOL_RS07120 and SWOL_RS11565).
- TPP + ALCTT <=> Pyruvate + 2-Hydroxyethyl-ThPP in the cytosol. 2-Acetolactate pyruvate-lyase (carboxylating) (EC 2.2.1.6), encoded by SWOL_RS11090 and SWOL_RS11095.
- 2-Oxobutyrate + 2-Hydroxyethyl-ThPP <=> TPP + 2-Aceto-2-hydroxybutanoate in the cytosol. (S)-2-Aceto-2-hydroxybutanoate pyruvate-lyase (carboxylating) (EC 2.2.1.6), encoded by SWOL_RS11090 and SWOL_RS11095.
- 24 UDP-N-acetylglucosamine + Anteisopentadecanoyllipoteichoic acid (n=24), linked, unsubstituted <=> 24 UDP + Anteisopentadecanoyllipoteichoic acid (n=24), linked, N-acetyl-D-glucosamine in the cytosol. anteisopentadecanoyl-lipoteichoic acid synthesis (n=24), linked, N-acetylglucosamine substituted (EC 2.7.8.-), encoded by SWOL_RS03690.
- ATP + H2CO3 + AIR => ADP + Phosphate + H+ + 5'-Phosphoribosyl-4-carboxy-5-aminoimidazole in the cytosol. NCAIR synthetase and NCAIR mutase, encoded by SWOL_RS09215.
- H2O + AIR <=> 0.5 O2 + Phosphate + H+ + Glycolaldehyde + Toxopyrimidine in the cytosol. 4-amino-5-hydroxymethyl-2-methylpyrimidine synthetase, encoded by SWOL_RS03250.
- Acetyl-CoA + Carboxybiotin-carboxyl-carrier protein => Malonyl-CoA + Holo-[carboxylase] in the cytosol. Acetyl-CoA:carbon-dioxide ligase (ADP-forming) (EC 6.4.1.2), encoded by SWOL_RS09545 and SWOL_RS09540.
- H+ + dATP + GMP <=> GDP + dADP in the cytosol. guanylate kinase (GMP:dATP), encoded by SWOL_RS06355.
- => RNA transcription in the cytosol. RNA transcription, encoded by SWOL_RS07735 and SWOL_RS09310 and SWOL_RS13805 and SWOL_RS03905 and SWOL_RS13315 and SWOL_RS12120 and SWOL_RS12125 and SWOL_RS09375 and SWOL_RS04520 and SWOL_RS07815 and SWOL_RS11940.
- H2O + Ala-Leu => L-Alanine + L-Leucine in the cytosol. aminopeptidase (EC 3.4.13.18), encoded by (SWOL_RS08945 and SWOL_RS11975) or SWOL_RS02770 or SWOL_RS06995.
- ATP + CoA + fa12 => PPi + AMP + fa12coa in the cytosol. FACOAL170(anteiso) (EC 6.2.1.3), encoded by SWOL_RS05860 and SWOL_RS06050.
- => Protein biosynthesis in the cytosol. Protein biosynthesis, encoded by SWOL_RS08345 and SWOL_RS00535 and SWOL_RS12165 and SWOL_RS05655 and SWOL_RS12020 and SWOL_RS12540 and SWOL_RS08145 and SWOL_RS00060 and SWOL_RS12070 and SWOL_RS11945 and SWOL_RS07750 and SWOL_RS04450 and SWOL_RS01130 and SWOL_RS01910 and SWOL_RS12110 and SWOL_RS12035 and SWOL_RS11955 and SWOL_RS04685 and SWOL_RS06325 and SWOL_RS12085 and SWOL_RS12025 and SWOL_RS04100 and SWOL_RS02375 and SWOL_RS07855 and SWOL_RS12005 and SWOL_RS12030 and SWOL_RS12055 and SWOL_RS08335 and SWOL_RS13125 and SWOL_RS08275 and SWOL_RS11935 and SWOL_RS11990 and SWOL_RS11960 and SWOL_RS12010 and SWOL_RS00635 and SWOL_RS12060 and SWOL_RS12145 and SWOL_RS12015 and SWOL_RS11910 and SWOL_RS03820 and SWOL_RS03400 and SWOL_RS12135 and SWOL_RS11950 and SWOL_RS11905 and SWOL_RS12090 and SWOL_RS08215 and SWOL_RS00320 and SWOL_RS08520 and SWOL_RS12230 and SWOL_RS12140 and SWOL_RS04885 and SWOL_RS05575 and SWOL_RS01100 and SWOL_RS01905 and SWOL_RS13115 and SWOL_RS11995 and SWOL_RS12050 and SWOL_RS04560 and SWOL_RS12045 and SWOL_RS13320 and SWOL_RS12080 and SWOL_RS13100 and SWOL_RS12065 and SWOL_RS03890 and SWOL_RS05565 and SWOL_RS12000 and SWOL_RS07725 and SWOL_RS07860 and SWOL_RS12075 and SWOL_RS12040 and SWOL_RS05580 and SWOL_RS12220 and SWOL_RS12435 and SWOL_RS04095 and SWOL_RS05560 and SWOL_RS01900 and SWOL_RS05550 and SWOL_RS12105.
- Malonyl-acyl-carrierprotein- + 12-methyl-tridecanoyl-ACP => CO2 + ACP + 14-methyl-3-oxo-pentadecanoyl-ACP in the cytosol. 12-methyl-tridecanoyl-ACP:malonyl-[acyl-carrier-protein] C-acyltransferase (decarboxylating) (EC 2.3.1.0), encoded by SWOL_RS09580 and SWOL_RS09555.
- NADPH + H+ + 14-methyl-3-oxo-pentadecanoyl-ACP <=> NADP + 14-methyl-3-hydroxy-pentadecanoyl-ACP in the cytosol. 14-methyl-3-oxo-pentadecanoyl-ACP:NADP+ oxidoreductase (EC 1.1.1.0), encoded by SWOL_RS09865 and SWOL_RS09565.
- NADH + H+ + (2E)-Decenoyl-CoA => NAD + Decanoyl-CoA in the cytosol. acyl-CoA dehydrogenase (decanoyl-CoA), encoded by SWOL_RS07685 and SWOL_RS01390.
- ALCTT <=> 2-Oxo-3-hydroxyisovalerate in the cytosol. 2-Acetolactate methylmutase (EC 5.4.99.3), encoded by SWOL_RS11085.
- hexadecanoyl-acp + Malonyl-acyl-carrierprotein- => CO2 + ACP + 3-Oxooctodecanoyl-ACP in the cytosol. 3-Oxooctodecanoyl-ACP:malonyl-[acyl-carrier-protein] C-acyltransferase (decarboxylating) (EC 2.3.1.0), encoded by SWOL_RS09580 and SWOL_RS09555.
- NADPH + H+ + 3-Oxooctodecanoyl-ACP <=> NADP + 3-Hydroxyoctodecanoyl-ACP in the cytosol. 3-Hydroxyoctodecanoyl-ACP:NADP+ oxidoreductase (EC 1.1.1.0), encoded by SWOL_RS09865 and SWOL_RS09565.
- 24 UDP-N-acetylglucosamine + Isopentadecanoyllipoteichoic acid (n=24), linked, unsubstituted <=> 24 UDP + Isopentadecanoyllipoteichoic acid (n=24), linked, N-acetyl-D-glucosamine in the cytosol. isopentadecanoyl-lipoteichoic acid synthesis (n=24), linked, N-acetylglucosamine substituted (EC 2.7.8.-), encoded by SWOL_RS03690.
- H2O + 5-Hydroxyisourate => CO2 + H+ + (R)-Allantoin in the cytosol. rxn04132, no gene assigned.
- ATP + CoA + fa1 => PPi + AMP + fa1coa in the cytosol. FACOAL140(ISO) (EC 6.2.1.3), encoded by SWOL_RS05860 and SWOL_RS06050.
- H+ + Glycerol-3-phosphate + Palmitoyl-CoA => CoA + 1-hexadecanoyl-sn-glycerol 3-phosphate in the cytosol. glycerol-3-phosphate: acyl-coa acyltransferase (16:0) (EC 2.3.1.15), encoded by SWOL_RS06855 and SWOL_RS03895.
- Palmitoyl-CoA + 1-hexadecanoyl-sn-glycerol 3-phosphate => CoA + 1,2-dihexadecanoyl-sn-glycerol 3-phosphate in the cytosol. palmitoyl-1-acylglycerol-3-phosphate O-acyltransferase (EC 2.3.1.51), encoded by SWOL_RS06960.
- ATP + CoA + fa11 => PPi + AMP + fa11coa in the cytosol. FACOAL170(ISO) (EC 6.2.1.3), encoded by SWOL_RS05860 and SWOL_RS06050.
- D-glucose-6-phosphate <=> D-fructose-6-phosphate in the cytosol. D-glucose-6-phosphate aldose-ketose-isomerase (EC 5.3.1.9), encoded by SWOL_RS01350.
- ATP + CoA + fa3 => PPi + AMP + fa3coa in the cytosol. FACOAL150(ISO) (EC 6.2.1.3), encoded by SWOL_RS05860 and SWOL_RS06050.
- NAD + Dihydrolipoamide <=> NADH + H+ + Lipoamide in the cytosol. Dihydrolipoamide:NAD+ oxidoreductase (EC 1.8.1.4), encoded by SWOL_RS10225.
- 24 UDP-N-acetylglucosamine + Isohexadecanoyllipoteichoic acid (n=24), linked, unsubstituted <=> 24 UDP + Isohexadecanoyllipoteichoic acid (n=24), linked, N-acetyl-D-glucosamine in the cytosol. isohexadecanoyl-lipoteichoic acid synthesis (n=24), linked, N-acetylglucosamine substituted (EC 2.7.8.-), encoded by SWOL_RS03690.
- NADH + H+ + (2E)-Dodecenoyl-CoA => NAD + Lauroyl-CoA in the cytosol. acyl-CoA dehydrogenase (dodecanoyl-CoA), encoded by SWOL_RS07685 and SWOL_RS01390.
- H2O + 5-Hydroxyisourate => CO2 + H+ + Allantoin in the cytosol. rxn04133, no gene assigned.
- H2O + Acetamide => NH3 + Acetate in the cytosol. Acetamide amidohydrolase (EC 3.5.1.4), encoded by SWOL_RS07215.
- Acetate + Oxaloacetate => Citrate in the cytosol. citrate oxaloacetate-lyase (forming acetate from the pro-S carboxymethyl group of citrate) (EC 4.1.3.6), no gene assigned.
- Citrate <=> Isocitrate in the cytosol. citrate hydroxymutase (EC 4.2.1.3), encoded by SWOL_RS01925 and SWOL_RS01920.
- Malonyl-acyl-carrierprotein- + 8-methyl-nonanoyl-ACP => CO2 + ACP + 10-methyl-3-oxo-undecanoyl-ACP in the cytosol. 8-methyl-nonanoyl-ACP:malonyl-[acyl-carrier-protein] C-acyltransferase (decarboxylating) (EC 2.3.1.0), encoded by SWOL_RS09580 and SWOL_RS09555.
- NADPH + H+ + 10-methyl-3-oxo-undecanoyl-ACP <=> NADP + 10-methyl-3-hydroxy-undecanoyl-ACP in the cytosol. 10-methyl-3-oxo-undecanoyl-ACP:NADP+ oxidoreductase (EC 1.1.1.0), encoded by SWOL_RS09865 and SWOL_RS09565.
- H2O2 + trdrd => 2 H2O + trdox in the cytosol. hydrogen peroxide reductase (thioredoxin) (EC 1.11.1.-), encoded by SWOL_RS02350.
- 24 UDP-N-acetylglucosamine + Myristoyllipoteichoic acid (n=24), linked, unsubstituted <=> 24 UDP + Myristoyllipoteichoic acid (n=24), linked, N-acetyl-D-glucosamine in the cytosol. myristoyl-lipoteichoic acid synthesis (n=24), linked, N-acetylglucosamine substituted (EC 2.7.8.-), encoded by SWOL_RS03690.
- O2 + 2 Isobutyryl-CoA => 2 H2O + 2 Methacrylyl-CoA in the cytosol. 2-Methylpropanoyl-CoA:oxygen 2,3-oxidoreductase (EC 1.3.99.2), encoded by SWOL_RS02475 and SWOL_RS10990 and SWOL_RS03980.
- 24 UDP-N-acetylglucosamine + Isotetradecanoyllipoteichoic acid (n=24), linked, unsubstituted <=> 24 UDP + Isotetradecanoyllipoteichoic acid (n=24), linked, N-acetyl-D-glucosamine in the cytosol. isotetradecanoyl-lipoteichoic acid synthesis (n=24), linked, N-acetylglucosamine substituted (EC 2.7.8.-), encoded by SWOL_RS03690.
- Malonyl-acyl-carrierprotein- + 10-methyl-undecanoyl-ACP => CO2 + ACP + 12-methyl-3-oxo-tridecanoyl-ACP in the cytosol. 10-methyl-undecanoyl-ACP:malonyl-[acyl-carrier-protein] C-acyltransferase (decarboxylating) (EC 2.3.1.0), encoded by SWOL_RS09580 and SWOL_RS09555.
- NADPH + H+ + 12-methyl-3-oxo-tridecanoyl-ACP <=> NADP + 12-methyl-3-hydroxy-tridecanoyl-ACP in the cytosol. 12-methyl-3-oxo-tridecanoyl-ACP:NADP+ oxidoreductase (EC 1.1.1.0), encoded by SWOL_RS09865 and SWOL_RS09565.
- H2O + 30 UDP-glucose + 30 UDP-N-acetyl-D-galactosamine => 30 UDP + 30 H+ + 30 UMP + tcam in the cytosol. TECA4S, no gene assigned.
- H+ + 5-Methylthioadenosine + L-Homoserine => H2O + S-Adenosyl-L-methionine in the cytosol. S-Adenosyl-L-methionine hydrolase (EC 3.3.1.2), no gene assigned.
- NAD + 4-Hydroxy-benzylalcohol => NADH + H+ + p-Hydroxybenzaldehyde in the cytosol. 4-hydroxy-benzyl-alcohol dehydrogenase, no gene assigned.
- 2 H2O + NADP + H+ + 2 Citrulline + 2 NO => NADPH + 3 O2 + 2 L-Arginine in the cytosol. L-Arginine,NADPH:oxygen oxidoreductase (nitric-oxide-forming) (EC 1.14.13.39), no gene assigned.
- H2O + Adenosine 3-5-bisphosphate => Phosphate + AMP in the cytosol. Adenosine 3',5'-bisphosphate 3'-phosphohydrolase (EC 3.1.3.7), no gene assigned.
- UDP-glucose + 1,2-Diacyl-sn-glycerol dioctadecanoyl => UDP + Monoglucosyl-1,2 distearoylglycerol in the cytosol. stearoyl-UDP-glucosyltransferase (monoglucosyl), no gene assigned.
- UDP-glucose + Monoglucosyl-1,2 distearoylglycerol => UDP + Diglucosyl-1,2 distearoylglycerol in the cytosol. stearoyl-UDP-glucosyltransferase (diglucosyl), no gene assigned.
- 24 CDPglycerol + Diglucosyl-1,2 distearoylglycerol => 24 CMP + 24 H+ + Stearoyllipoteichoic acid (n=24), linked, unsubstituted in the cytosol. stearoyl-lipoteichoic acid synthesis (n=24), linked, unsubstituted (EC 2.7.8.12), no gene assigned.
- 24 UDP-N-acetylglucosamine + Stearoyllipoteichoic acid (n=24), linked, unsubstituted <=> 24 UDP + Stearoyllipoteichoic acid (n=24), linked, N-acetyl-D-glucosamine in the cytosol. stearoyl-lipoteichoic acid synthesis (n=24), linked, N-acetylglucosamine substituted (EC 2.7.8.-), encoded by SWOL_RS03690.
- 24 ATP + 24 D-Alanine + Stearoyllipoteichoic acid (n=24), linked, unsubstituted => 24 PPi + 24 AMP + 48 H+ + Stearoyllipoteichoic acid (n=24), linked, D-alanine substituted in the cytosol. stearoyl-lipoteichoic acid synthesis (n=24), unlinked, D-alanine substituted, no gene assigned.
- 24 UDP-glucose + Stearoyllipoteichoic acid (n=24), linked, unsubstituted => 24 UDP + Stearoyllipoteichoic acid (n=24), linked, glucose substituted in the cytosol. stearoyl-lipoteichoic acid synthesis (n=24), linked, glucose substituted (EC 2.4.1.52), no gene assigned.
- UDP-glucose + 1,2-Dianteisoheptadecanoyl-sn-glycerol => UDP + Monoglucosyl-1,2 dianteisoheptadecanoylglycerol in the cytosol. anteisoheptadecanoyl-UDP-glucosyltransferase (monoglucosyl), no gene assigned.
- UDP-glucose + Monoglucosyl-1,2 dianteisoheptadecanoylglycerol => UDP + Diglucosyl-1,2 dianteisoheptadecanoylglycerol in the cytosol. anteisoheptadecanoyl-UDP-glucosyltransferase (diglucosyl), no gene assigned.
- 24 CDPglycerol + Diglucosyl-1,2 dianteisoheptadecanoylglycerol => 24 CMP + 24 H+ + Anteisoheptadecanoyllipoteichoic acid (n=24), linked, unsubstituted in the cytosol. anteisoheptadecanoyl-lipoteichoic acid synthesis (n=24), linked, unsubstituted (EC 2.7.8.12), no gene assigned.
- 24 UDP-N-acetylglucosamine + Anteisoheptadecanoyllipoteichoic acid (n=24), linked, unsubstituted <=> 24 UDP + Anteisoheptadecanoyllipoteichoic acid (n=24), linked, N-acetyl-D-glucosamine in the cytosol. anteisoheptadecanoyl-lipoteichoic acid synthesis (n=24), linked, N-acetylglucosamine substituted (EC 2.7.8.-), encoded by SWOL_RS03690.
- 24 ATP + 24 D-Alanine + Anteisoheptadecanoyllipoteichoic acid (n=24), linked, unsubstituted => 24 PPi + 24 AMP + 48 H+ + Anteisoheptadecanoyllipoteichoic acid (n=24), linked, D-alanine substituted in the cytosol. anteisoheptadecanoyl-lipoteichoic acid synthesis (n=24), unlinked, D-alanine substituted, no gene assigned.
- 24 UDP-glucose + Anteisoheptadecanoyllipoteichoic acid (n=24), linked, unsubstituted => 24 UDP + Anteisoheptadecanoyllipoteichoic acid (n=24), linked, glucose substituted in the cytosol. anteisoheptadecanoyl-lipoteichoic acid synthesis (n=24), linked, glucose substituted (EC 2.4.1.52), no gene assigned.
- UDP-glucose + 1,2-Diisoheptadecanoyl-sn-glycerol => UDP + Monoglucosyl-1,2 diisoheptadecanoylglycerol in the cytosol. isoheptadecanoyl-UDP-glucosyltransferase (monoglucosyl), no gene assigned.
- UDP-glucose + Monoglucosyl-1,2 diisoheptadecanoylglycerol => UDP + Diglucosyl-1,2 diisoheptadecanoylglycerol in the cytosol. isoheptadecanoyl-UDP-glucosyltransferase (diglucosyl), no gene assigned.
- 24 CDPglycerol + Diglucosyl-1,2 diisoheptadecanoylglycerol => 24 CMP + 24 H+ + Isoheptadecanoyllipoteichoic acid (n=24), linked, unsubstituted in the cytosol. isoheptadecanoyl-lipoteichoic acid synthesis (n=24), linked, unsubstituted (EC 2.7.8.12), no gene assigned.
- 24 UDP-N-acetylglucosamine + Isoheptadecanoyllipoteichoic acid (n=24), linked, unsubstituted <=> 24 UDP + Isoheptadecanoyllipoteichoic acid (n=24), linked, N-acetyl-D-glucosamine in the cytosol. isoheptadecanoyl-lipoteichoic acid synthesis (n=24), linked, N-acetylglucosamine substituted (EC 2.7.8.-), encoded by SWOL_RS03690.
- 24 UDP-glucose + Isoheptadecanoyllipoteichoic acid (n=24), linked, unsubstituted => 24 UDP + Isoheptadecanoyllipoteichoic acid (n=24), linked, glucose substituted in the cytosol. isoheptadecanoyl-lipoteichoic acid synthesis (n=24), linked, glucose substituted (EC 2.4.1.52), no gene assigned.
- 24 ATP + 24 D-Alanine + Isoheptadecanoyllipoteichoic acid (n=24), linked, unsubstituted => 24 PPi + 24 AMP + 48 H+ + Isoheptadecanoyllipoteichoic acid (n=24), linked, D-alanine substituted in the cytosol. isoheptadecanoyl-lipoteichoic acid synthesis (n=24), unlinked, D-alanine substituted, no gene assigned.
- 45 CDPglycerol + N-Acetyl-beta-D-mannosaminyl-1,4-N-acetyl-D- glucosaminyldiphosphoundecaprenol => 45 CMP + 45 H+ + Prenol-45n teichoic acid in the cytosol. CDP-glycerol:poly(glycerophosphate) glycerophosphotransferase (EC 2.7.8.12), no gene assigned.
- 45 UDP-glucose + Prenol-45n teichoic acid => 45 UDP + Prenol-45n teichoic acid-glucose substituted in the cytosol. Poly(glycerol-phosphate) alpha-glucosyltransferase (EC 2.4.1.52), no gene assigned.
- 45 ATP + 45 D-Alanine + Prenol-45n teichoic acid => 45 PPi + 45 AMP + 90 H+ + Prenol-45n teichoic acid-alanine substituted in the cytosol. D-alanine-poly(phosphoribitol) ligase (EC 6.1.1.13), no gene assigned.
- O2 + 2 2-Octaprenylphenol => 2 2-Octaprenyl-6-hydroxyphenol in the cytosol. 2-octaprenylphenol hydroxylase, no gene assigned.
- Isopentenyldiphosphate + all-trans-Heptaprenyl diphosphate => PPi + H+ + Farnesylfarnesylgeraniol in the cytosol. rxn12008 (EC 2.5.1.-), no gene assigned.
- 2-Oxoglutarate + H+ + Isochorismate => CO2 + Pyruvate + SHCHC in the cytosol. menaquinone biosynthesis protein-related (EC 2.5.1.64, 4.1.1.71, 4.1.3.-), no gene assigned.
- O2 + 2-Octaprenyl-6-methoxyphenol => H2O + 2-Octaprenyl-6-methoxy-1,4-benzoquinone in the cytosol. 2-octaprenyl-6-methoxyphenol hydroxylase, no gene assigned.